Transport, extracellular in Bacteroides thetaiotaomicron VPI-5482
Subsystem of modelJoint_HS_ALL_c400 (opencobra/cobratoolbox), a genome-scale metabolic model of Bacteroides thetaiotaomicron VPI-5482. It holds 6 reactions and 1 gene.

1. release of nicotinate at the basolateral surface (HSNACDe)
   HSnac [cytosol] -> HSnac [extracellular space]

2. release of nicotinamide at the basolateral surface (HSNCAMDe)
   HSncam [cytosol] -> HSncam [extracellular space]

3. PCHOLHSTDe (HSPCHOLHSTDe)
   HSpchol_hs [cytosol] -> HSpchol_hs [extracellular space]

4. release of riboflavin into the portal blood. (HSRIBFLVte)
   HSh2o [cytosol] + HSatp [cytosol] + HSribflv [cytosol] -> HSh [cytosol] + HSadp [cytosol] + HSpi [cytosol] + HSribflv [extracellular space]
   Genes: 55065.1

5. TAGHSTDe (HSTAGHSTDe)
   HStag_hs [cytosol] -> HStag_hs [extracellular space]

6. XOLEST2HSTDlu (HSXOLEST2HSTDlu)
   HSxolest2_hs [cytosol] -> HSxolest2_hs [extracellular space]